mbry_add_from_modelseed_4.xml_gapfill_model (xinlia/BuildGEM): Pantothenate and CoA biosynthesis
Organism: an organism or community that the file does not name
11 reactions.
The model file names no subsystems; reactions are grouped by the subsystem or pathway that their identifiers have in BiGG, VMH, KEGG or MetaCyc, so a group may be only a fragment of its pathway.

1. CoA:apo-[acyl-carrier-protein] pantetheinephosphotransferase, EC 2.7.8.7, 2.7.8.-
   apo-ACP + CoA => Adenosine 3-5-bisphosphate + ACP  (cytosol)

2. ATP:pantothenate 4'-phosphotransferase, EC 2.7.1.34, 2.7.1.33
   Pantetheine + ATP => ADP + H+ + Phosphopantetheine  (cytosol)

3. Dephospho-CoA nucleotidohydrolase, EC 3.6.1.9
   H2O + Dephospho-CoA <=> Phosphopantetheine + AMP + 2 H+  (cytosol)

4. ATP:pantetheine-4'-phosphate adenylyltransferase, EC 2.7.7.3
   ATP + Phosphopantetheine <=> PPi + Dephospho-CoA  (cytosol)

5. ATP:dephospho-CoA 3'-phosphotransferase, EC 2.7.1.24
   Dephospho-CoA + ATP => ADP + CoA + H+  (cytosol)

6. ATP:pantothenate 4'-phosphotransferase, EC 2.7.1.33
   N-Pantothenoylcysteine + ATP => ADP + H+ + (R)-4'-Phosphopantothenoyl-L-cysteine  (cytosol)

7. N-[(R)-4'-Phosphopantothenoyl]-L-cysteine carboxy-lyase, EC 4.1.1.36
   (R)-4'-Phosphopantothenoyl-L-cysteine + H+ => CO2 + Phosphopantetheine  (cytosol)

8. ATP:pantothenate 4'-phosphotransferase, EC 2.7.1.33
   ATP + PAN => ADP + H+ + 4-phosphopantothenate  (cytosol)

9. (R)-4'-Phosphopantothenate:L-cysteine ligase, EC 6.3.2.5
   4-phosphopantothenate + CTP + L-Cysteine => PPi + CMP + 2 H+ + (R)-4'-Phosphopantothenoyl-L-cysteine  (cytosol)

10. (R)-Pantoate:NADP+ 2-oxidoreductase, EC 1.1.1.169
   NADP + Pantoate <=> 2-Dehydropantoate + NADPH + H+  (cytosol)

11. 5,10-Methylenetetrahydrofolate:3-methyl-2-oxobutanoate hydroxymethyltransferase, EC 2.1.2.11
   H2O + 3-Methyl-2-oxobutanoate + 5-10-Methylenetetrahydrofolate => Tetrahydrofolate + 2-Dehydropantoate  (cytosol)